Cardiolipin Biosynthesis CL(11:0/11:0/i-16:0/i-24:0) (SMP0606784)

Organism: Rattus norvegicus
Category: Metabolite Pathway / Metabolic
Propagated by homology from SMP0182899

Description:
Cardiolipin (CL) is an important component of the inner mitochondrial membrane where it constitutes about 20% of the total lipid composition. It is essential for the optimal function of numerous enzymes that are involved in mitochondrial energy metabolism (Wikipedia). Cardiolipin biosynthesis occurs mainly in the mitochondria, but there also exists an alternative synthesis route for CDP-diacylglycerol that takes place in the endoplasmic reticulum. This second route may supplement this pathway. All membrane-localized enzymes are coloured dark green in the image. First, dihydroxyacetone phosphate (or glycerone phosphate) from glycolysis is used by the cytosolic enzyme glycerol-3-phosphate dehydrogenase [NAD(+)] to synthesize sn-glycerol 3-phosphate. Second, the mitochondrial outer membrane enzyme glycerol-3-phosphate acyltransferase esterifies an acyl-group to the sn-1 position of sn-glycerol 3-phosphate to form 1-acyl-sn-glycerol 3-phosphate (lysophosphatidic acid or LPA). Third, the enzyme 1-acyl-sn-glycerol-3-phosphate acyltransferase converts LPA into phosphatidic acid (PA or 1,2-diacyl-sn-glycerol 3-phosphate) by esterifying an acyl-group to the sn-2 position of the glycerol backbone. PA is then transferred to the inner mitochondrial membrane to continue cardiolipin synthesis. Fourth, magnesium-dependent phosphatidate cytidylyltransferase catalyzes the conversion of PA into CDP-diacylglycerol. Fifth, CDP-diacylglycerol--glycerol-3-phosphate 3-phosphatidyltransferase synthesizes phosphatidylglycerophosphate (PGP). Sixth, phosphatidylglycerophosphatase and protein-tyrosine phosphatase dephosphorylates PGP to form phosphatidylglycerol (PG). Last, cardiolipin synthase catalyzes the synthesis of cardiolipin by transferring a phosphatidyl group from a second CDP-diacylglycerol to PG. It requires a divalent metal cation cofactor.

References:
PMID 15057822, PMID 22673903, PMID 15489334, PMID 15632090